One subsystem of Mada106 (Talon-Jost/SynCom), a genome-scale metabolic model of an organism or community that the file does not name: 30 reactions and 9 genes.

- 2 Acetyl-CoA ⇌ CoA + Acetoacetyl-CoA in the cytosol. Acetyl-CoA:acetyl-CoA C-acetyltransferase (EC 2.3.1.16, 2.3.1.9), encoded by gnl_DSMZ_unitig_0_quiver_consensus_106268_105099 or gnl_DSMZ_unitig_0_quiver_consensus_1413812_1412655 or gnl_DSMZ_unitig_0_quiver_consensus_1456255_1457439 or gnl_DSMZ_unitig_0_quiver_consensus_39862_41064 or gnl_DSMZ_unitig_0_quiver_consensus_507328_508515.
- NAD + (S)-3-Hydroxybutyryl-CoA ⇌ H+ + NADH + Acetoacetyl-CoA in the cytosol. (S)-3-Hydroxybutanoyl-CoA:NAD+ oxidoreductase (EC 1.1.1.35), encoded by gnl_DSMZ_unitig_0_quiver_consensus_41105_43258.
- H+ + NADPH + Acetoacetyl-CoA → NADP + (R)-3-Hydroxybutanoyl-CoA in the cytosol. (R)-3-Hydroxybutanoyl-CoA:NADP+ oxidoreductase (EC 1.1.1.36), encoded by gnl_DSMZ_unitig_0_quiver_consensus_41105_43258.
- 2 H+ + NADPH + Acetoacetyl-CoA → NADP + 3-Hydroxybutanoyl-CoA in the cytosol. (S)-3-Hydroxybutanoyl-CoA:NADP+ oxidoreductase (EC 1.1.1.36), encoded by gnl_DSMZ_unitig_0_quiver_consensus_41105_43258 or gnl_DSMZ_unitig_0_quiver_consensus_2302132_2302905.
- NAD + M_3_Hydroxybutyryl_CoA ⇌ 2 H+ + NADH + Acetoacetyl-CoA in the cytosol. 3_Hydroxybutyryl_CoA_reductase (EC 1.1.1.36), encoded by gnl_DSMZ_unitig_0_quiver_consensus_41105_43258.
- Acetyl-CoA + Butyryl-CoA ⇌ CoA + 3-Oxohexanoyl-CoA in the cytosol. butanoyl-CoA:acetyl-CoA C-butanoyltransferase (EC 2.3.1.9, 2.3.1.16), encoded by gnl_DSMZ_unitig_0_quiver_consensus_1456255_1457514 or gnl_DSMZ_unitig_0_quiver_consensus_2229361_2230407.
- NAD + (S)-Hydroxyhexanoyl-CoA ⇌ H+ + NADH + 3-Oxohexanoyl-CoA in the cytosol. (S)-Hydroxyhexanoyl-CoA:NAD+ oxidoreductase (EC 1.1.1.35), encoded by gnl_DSMZ_unitig_0_quiver_consensus_41105_43258.
- H+ + NADPH + 3-Oxohexanoyl-CoA ⇌ NADP + (R)-Hydroxyhexanoyl-CoA in the cytosol. (3R)-3-Hydroxyacyl-CoA:NADP+ oxidoreductase (EC 1.1.1.36), encoded by gnl_DSMZ_unitig_0_quiver_consensus_41105_43258.
- NAD + (S)-3-Hydroxyhexadecanoyl-CoA ⇌ H+ + NADH + 3-Oxopalmitoyl-CoA in the cytosol. (S)-3-Hydroxyhexadecanoyl-CoA:NAD+ oxidoreductase (EC 1.1.1.35), encoded by gnl_DSMZ_unitig_0_quiver_consensus_41105_43258.
- NAD + (S)-3-Hydroxydodecanoyl-CoA ⇌ H+ + NADH + 3-Oxododecanoyl-CoA in the cytosol. (S)-3-Hydroxydodecanoyl-CoA:NAD+ oxidoreductase (EC 1.1.1.35), encoded by gnl_DSMZ_unitig_0_quiver_consensus_41105_43258.
- H+ + NADPH + 3-Oxododecanoyl-CoA ⇌ NADP + (R)-3-Hydroxydodecanoyl-CoA in the cytosol. (R)-Hydroxyacyl-CoA:NADP oxidoreductase (EC 1.1.1.36), encoded by gnl_DSMZ_unitig_0_quiver_consensus_41105_43258.
- NAD + (S)-Hydroxydecanoyl-CoA ⇌ H+ + NADH + 3-Oxodecanoyl-CoA in the cytosol. (S)-Hydroxydecanoyl-CoA:NAD+ oxidoreductase (EC 1.1.1.35), encoded by gnl_DSMZ_unitig_0_quiver_consensus_41105_43258.
- H+ + NADPH + 3-Oxodecanoyl-CoA ⇌ NADP + (R)-Hydroxydecanoyl-CoA in the cytosol. (3R)-3-Hydroxyacyl-CoA:NADP+ oxidoreductase (EC 1.1.1.36), encoded by gnl_DSMZ_unitig_0_quiver_consensus_41105_43258.
- NAD + (S)-Hydroxyoctanoyl-CoA ⇌ H+ + NADH + 3-Oxooctanoyl-CoA in the cytosol. (S)-Hydroxyoctanoyl-CoA:NAD+ oxidoreductase (EC 1.1.1.35), encoded by gnl_DSMZ_unitig_0_quiver_consensus_41105_43258.
- H+ + NADPH + 3-Oxooctanoyl-CoA ⇌ NADP + (R)-Hydroxyoctanoyl-CoA in the cytosol. (3R)-3-Hydroxyacyl-CoA:NADP+ oxidoreductase (EC 1.1.1.36), encoded by gnl_DSMZ_unitig_0_quiver_consensus_41105_43258.
- NAD + 3alpha,7alpha,24-Trihydroxy-5beta-cholestanoyl-CoA ⇌ H+ + NADH + 3alpha,7alpha-Dihydroxy-5beta-24-oxocholestanoyl-CoA in the cytosol. 3alpha,7alpha,24-trihydroxy-5beta-cholestanoyl-CoA:NAD+ oxidoreductase (EC 1.1.1.35), encoded by gnl_DSMZ_unitig_0_quiver_consensus_41105_43258.
- NAD + 3alpha,7alpha,12alpha,24-Tetrahydroxy-5beta-cholestanoyl-CoA ⇌ H+ + NADH + 3alpha,7alpha,12alpha-Trihydroxy-5beta-24-oxocholestanoyl-CoA in the cytosol. 3alpha,7alpha,12alpha,24-tetrahydroxy-5beta-cholestanoyl-CoA:NAD+ oxidoreductase (EC 1.1.1.35), encoded by gnl_DSMZ_unitig_0_quiver_consensus_41105_43258.
- NAD + (24R,25R)-3alpha,7alpha,12alpha,24-Tetrahydroxy-5beta-cholestan-26- oyl-CoA ⇌ H+ + NADH + 3alpha,7alpha,12alpha-Trihydroxy-5beta-24-oxocholestanoyl-CoA in the cytosol. 3alpha,7alpha,12alpha,24-tetrahydroxy-5beta-cholestanoyl-CoA:NAD+ oxidoreductase (EC 1.1.1.35), encoded by gnl_DSMZ_unitig_0_quiver_consensus_41105_43258.
- NAD + (Hydroxymethylphenyl)succinyl-CoA ⇌ H+ + NADH + Benzoylsuccinyl-CoA in the cytosol. (3S)-3-Hydroxyacyl-CoA:NAD+ oxidoreductase (EC 1.1.1.35), encoded by gnl_DSMZ_unitig_0_quiver_consensus_41105_43258.
- H+ + NADH + 3-Oxoadipyl-CoA → NAD + (3S)-3-Hydroxyadipyl-CoA in the cytosol. (S)-3-hydroxyacyl-CoA:NAD+ oxidoreductase (EC 1.1.1.35), encoded by gnl_DSMZ_unitig_0_quiver_consensus_41105_43258.
- NAD + (S)-3-Hydroxyacyl-CoA ⇌ H+ + NADH + 3-Oxoacyl-CoA in the cytosol. (3S)-3-Hydroxyacyl-CoA:NAD+ oxidoreductase (EC 1.1.1.35), encoded by gnl_DSMZ_unitig_0_quiver_consensus_41105_43258.
- NADP + (R)-3-Hydroxyacyl-CoA ⇌ H+ + NADPH + 3-Oxoacyl-CoA in the cytosol. (3R)-3-Hydroxyacyl-CoA:NADP+ oxidoreductase (EC 1.1.1.36), encoded by gnl_DSMZ_unitig_0_quiver_consensus_41105_43258.
- H+ + NADH + 3-Oxotetradecanoyl-CoA → NAD + (S)-3-Hydroxytetradecanoyl-CoA in the cytosol. (S)-3-Hydroxytetradecanoyl-CoA:NAD+ oxidoreductase (EC 1.1.1.35), encoded by gnl_DSMZ_unitig_0_quiver_consensus_41105_43258.
- NAD + 3-Hydroxy-OPC8-CoA ⇌ H+ + NADH + 3-Oxo-OPC8-CoA in the cytosol. rxn07680 (EC 1.1.1.35), encoded by gnl_DSMZ_unitig_0_quiver_consensus_41105_43258.
- NAD + 3-Hydroxy-OPC6-CoA ⇌ H+ + NADH + 3-Oxo-OPC6-CoA in the cytosol. rxn07684 (EC 1.1.1.35), encoded by gnl_DSMZ_unitig_0_quiver_consensus_41105_43258.
- NAD + 3-Hydroxy-OPC4-CoA ⇌ H+ + NADH + 3-Oxo-OPC4-CoA in the cytosol. rxn07688 (EC 1.1.1.35), encoded by gnl_DSMZ_unitig_0_quiver_consensus_41105_43258.
- NAD + 3-Hydroxy-5-methylhex-4-enoyl-CoA ⇌ H+ + NADH + 5-Methyl-3-oxo-4-hexenoyl-CoA in the cytosol. 3-hydroxy-5-methylhex-4-enoyl-CoA:NAD+ oxidoreductase (EC 1.1.1.35), encoded by gnl_DSMZ_unitig_0_quiver_consensus_41105_43258.
- NAD + (S)-3-Hydroxyoctadecanoyl-CoA → H+ + NADH + 3-Oxostearoyl-CoA in the cytosol. 3-hydroxyacyl-CoA dehydrogenase (3-oxooctadecanoyl-CoA) (EC 1.1.1.35), encoded by gnl_DSMZ_unitig_0_quiver_consensus_41105_43258.
- H+ + NADPH + 3-Oxotetradecanoyl-CoA ⇌ NADP + (R)-3-hydroxytetradecanoyl-coa in the cytosol. (3R)-3-Hydroxyacyl-CoA:NADP+ oxidoreductase (EC 1.1.1.36), encoded by gnl_DSMZ_unitig_0_quiver_consensus_41105_43258.
- NAD + (2R)-3-hydroxy-2-methylpropanoate ⇌ H+ + NADH + (2S)-2-methyl-3-oxopropanoate in the cytosol. 3-Hydroxy-2-methylpropanoate:NAD+ oxidoreductase (EC 1.1.1.35), encoded by gnl_DSMZ_unitig_0_quiver_consensus_41105_43258.

Genes: gnl_DSMZ_unitig_0_quiver_consensus_106268_105099, gnl_DSMZ_unitig_0_quiver_consensus_1413812_1412655, gnl_DSMZ_unitig_0_quiver_consensus_1456255_1457439, gnl_DSMZ_unitig_0_quiver_consensus_39862_41064, gnl_DSMZ_unitig_0_quiver_consensus_507328_508515, gnl_DSMZ_unitig_0_quiver_consensus_1456255_1457514, gnl_DSMZ_unitig_0_quiver_consensus_2229361_2230407, gnl_DSMZ_unitig_0_quiver_consensus_41105_43258, gnl_DSMZ_unitig_0_quiver_consensus_2302132_2302905

Subsystem: (R)- and (S)-3-hydroxybutanoate biosynthesis (engineered)